Pathway: Cysteine and methionine metabolism - Candidatus Nitrosopumilus sp. SW
KEGG pathway niw00270
Organism: Candidatus Nitrosopumilus sp. SW (Prokaryotes > Archaea > Nitrososphaerota > Nitrosopumilus)
Genes are placed on KEGG's reference pathway by orthology. The organism may not use every step.
Class: Metabolism > Amino acid metabolism

Cysteine and methionine are sulfur-containing amino acids. Cysteine is synthesized from serine through different pathways in different organism groups. In bacteria and plants, cysteine is converted from serine (via acetylserine) by transfer of hydrogen sulfide. In animals, methionine-derived homocysteine is used as sulfur source and its condensation product with serine (cystathionine) is converted to cysteine. Cysteine is metabolized to pyruvate in multiple routes. Methionine is an essential amino acid, which animals cannot synthesize. In bacteria and plants, methionine is synthesized from aspartate. S-Adenosylmethionine (SAM), synthesized from methionine and ATP, is a methyl group donor in many important transfer reactions including DNA methylation for regulation of gene expression. SAM may also be used to regenerate methionine in the methionine salvage pathway.

Methionine biosynthesis, aspartate => homoserine => methionine (module M00017, partly present):
(1) L-Aspartate => 4-Phospho-L-aspartate. ATP + L-Aspartate <=> ADP + 4-Phospho-L-aspartate (R00480, EC 2.7.2.4). Catalysed by aspartate kinase: Nisw_04020, Nisw_05250.
(2) 4-Phospho-L-aspartate => L-Aspartate 4-semialdehyde. L-Aspartate 4-semialdehyde + Orthophosphate + NADP+ <=> 4-Phospho-L-aspartate + NADPH + H+ (R02291, EC 1.2.1.11). Catalysed by aspartate-semialdehyde dehydrogenase: asd (Nisw_05970).
(3) L-Aspartate 4-semialdehyde <=> L-Homoserine. L-Homoserine + NAD+ <=> L-Aspartate 4-semialdehyde + NADH + H+ (R01773, EC 1.1.1.3). Catalysed by homoserine dehydrogenase: Nisw_01330. Alternatively: L-Homoserine + NADP+ <=> L-Aspartate 4-semialdehyde + NADPH + H+ (R01775, EC 1.1.1.3). Catalysed by homoserine dehydrogenase: Nisw_01330.
(4) L-Homoserine <=> O-Succinyl-L-homoserine. Reaction R01777. No gene is listed for this step.
(5) O-Succinyl-L-homoserine => L-Cystathionine. Reaction R03260. No gene is listed for this step.
(6) From the product of step 3: L-Homoserine => O-Phospho-L-homoserine. ATP + L-Homoserine <=> ADP + O-Phospho-L-homoserine (R01771, EC 2.7.1.39). Catalysed by homoserine kinase: Nisw_04785.
(7) O-Phospho-L-homoserine => L-Cystathionine. Reaction R13363. No gene is listed for this step.
(8) L-Cystathionine => L-Homocysteine. Reaction R01286. No gene is listed for this step.
(9) L-Homocysteine => L-Methionine. 5-Methyltetrahydrofolate + L-Homocysteine <=> Tetrahydrofolate + L-Methionine (R00946, EC 2.1.1.13). Catalysed by 5-methyltetrahydrofolate--homocysteine methyltransferase: Nisw_07395, Nisw_07400.

Methionine degradation (module M00035, partly present):
(1) L-Methionine => S-Adenosyl-L-methionine. Orthophosphate + Diphosphate + S-Adenosyl-L-methionine <=> ATP + L-Methionine + H2O (R00177, EC 2.5.1.6). Catalysed by S-adenosylmethionine synthetase: Nisw_04520.
(2) S-Adenosyl-L-methionine => S-Adenosyl-L-homocysteine. Reaction R04858. No gene is listed for this step.
(3) S-Adenosyl-L-homocysteine => L-Homocysteine. S-Adenosyl-L-homocysteine + H2O <=> Adenosine + L-Homocysteine (R00192, EC 3.13.2.1). Catalysed by adenosylhomocysteinase: Nisw_08715.
(4) L-Serine + L-Homocysteine => L-Cystathionine. Reaction R01290. No gene is listed for this step.

Further reactions:
- 5'-Methylthioadenosine => S-Methyl-5-thio-D-ribose 1-phosphate. 5'-Methylthioadenosine + Orthophosphate <=> Adenine + S-Methyl-5-thio-D-ribose 1-phosphate (R01402, EC 2.4.2.28). Catalysed by 5'-methylthioadenosine phosphorylase: Nisw_06960.
- S-Methyl-5-thio-D-ribose 1-phosphate <=> S-Methyl-5-thio-D-ribulose 1-phosphate (R04420, EC 5.3.1.23). Catalysed by methylthioribose-1-phosphate isomerase: mtnA (Nisw_04145).
- O-Acetyl-L-serine + Hydrogen sulfide => L-Cysteine. O-Acetyl-L-serine + Hydrogen sulfide <=> L-Cysteine + Acetate (R00897, EC 2.5.1.47). Catalysed by cysteine synthase: Nisw_06330.
- 2-Oxobutanoate <=> (S)-2-Aminobutanoate. (S)-2-Aminobutanoate + 2-Oxoglutarate <=> 2-Oxobutanoate + L-Glutamate (R10991, EC 2.6.1.42). Catalysed by branched-chain amino acid aminotransferase: Nisw_03695, Nisw_04030.
- 3-Sulfino-L-alanine => 3-Sulfinylpyruvate. 3-Sulfino-L-alanine + 2-Oxoglutarate <=> 3-Sulfinylpyruvate + L-Glutamate (R02619, EC 2.6.1.1). Catalysed by aspartate aminotransferase: Nisw_00415, Nisw_02135.
- Mercaptopyruvate => Pyruvate. Mercaptopyruvate + Thioredoxin <=> Hydrogen sulfide + Pyruvate + Thioredoxin disulfide (R03105, EC 2.8.1.2). Catalysed by thiosulfate/3-mercaptopyruvate sulfurtransferase: Nisw_01500, Nisw_02610, Nisw_05560.
- L-Cysteine <=> Mercaptopyruvate. L-Cysteine + 2-Oxoglutarate <=> Mercaptopyruvate + Glutamate (R00896, EC 2.6.1.1). Catalysed by aspartate aminotransferase: Nisw_00415, Nisw_02135.
- L-Cysteate <=> 3-Sulfopyruvate. L-Cysteate + 2-Oxoglutarate <=> 3-Sulfopyruvate + L-Glutamate (R02433, EC 2.6.1.1). Catalysed by aspartate aminotransferase: Nisw_00415, Nisw_02135.
- 3-Phosphonooxypyruvate <=> 3-Phospho-D-glycerate. 3-Phospho-D-glycerate + NAD+ <=> 3-Phosphonooxypyruvate + NADH + H+ (R01513, EC 1.1.1.95). Catalysed by D-3-phosphoglycerate dehydrogenase / 2-oxoglutarate reductase: Nisw_07445.
- O-Phospho-L-serine => L-Cysteine. O-Phospho-L-serine + Hydrogen sulfide <=> L-Cysteine + Orthophosphate (R07274, EC 2.5.1.47). Catalysed by cysteine synthase: Nisw_06330.
- O-Acetyl-L-serine => S-Sulfo-L-cysteine. O-Acetyl-L-serine + Thiosulfate <=> S-Sulfo-L-cysteine + Acetate (R03132, EC 2.5.1.144). Catalysed by S-sulfo-L-cysteine synthase (O-acetyl-L-serine-dependent): Nisw_01570.
- (2R)-3-Sulfolactate <=> 3-Sulfopyruvate. (2R)-3-Sulfolactate + NAD+ <=> 3-Sulfopyruvate + NADH + H+ (R07136, EC 1.1.1.37). Catalysed by malate dehydrogenase: Nisw_01520, Nisw_03215.

Compounds on the reference map, across all species:
S-Adenosyl-L-methionine; S-Adenosyl-L-homocysteine; Pyruvate; L-Alanine; L-Aspartate; Glutathione; Sulfate; L-Serine; L-Methionine; Sulfite; L-Cysteine; 2-Oxobutanoate; L-Homocysteine; 5'-Methylthioadenosine; 3-Phospho-D-glycerate; L-Homoserine; Hydrogen sulfide; Methanethiol; L-Aspartate 4-semialdehyde; L-Cystine; L-Cysteate; 3-Sulfino-L-alanine; D-Cysteine; Mercaptopyruvate; O-Acetyl-L-serine; O-Phospho-L-serine; O-Acetyl-L-homoserine; O-Phospho-L-homoserine; O-Succinyl-L-homoserine; S-Adenosylmethioninamine; 4-Methylthio-2-oxobutanoic acid; 1-Aminocyclopropane-1-carboxylate; L-Homocystine; Thiocysteine; Dehydroalanine; L-Cystathionine; (S)-2-Aminobutanoate; L-Methionine S-oxide; 4-Phospho-L-aspartate; 5-Methylthio-D-ribose; N-Formylmethionine; 3-Phosphonooxypyruvate; S-Inosyl-L-homocysteine; S-Ribosyl-L-homocysteine; S-Methyl-5-thio-D-ribose 1-phosphate; S-Methyl-5-thio-D-ribulose 1-phosphate; Nicotianamine; Aminoacyl-L-methionine; S-Glutathionyl-L-cysteine; 3-Sulfinylpyruvate; 3-Sulfopyruvate; 3-Mercaptolactate; S-Sulfo-L-cysteine; Ethylene; 3-(Methylthio)propanoate; Sulfur dioxide; 1-Deoxy-D-xylulose 5-phosphate; HSO3-; (S)-3-Sulfolactate; (2R)-3-Sulfolactate; 1,2-Dihydroxy-5-(methylthio)pent-1-en-3-one; 2,3-Diketo-5-methylthiopentyl-1-phosphate; 2-Hydroxy-3-keto-5-methylthiopentenyl-1-phosphate; N-Acyl-L-homoserine lactone; 5'-S-Methyl-5'-thioinosine; gamma-L-Glutamyl-L-2-aminobutyrate; Ophthalmate; S-Methyl-1-thio-D-xylulose 5-phosphate

Related pathways:
- Glycolysis / Gluconeogenesis; Alanine, aspartate and glutamate metabolism; Glycine, serine and threonine metabolism; Valine, leucine and isoleucine biosynthesis; Taurine and hypotaurine metabolism; Glutathione metabolism; Pyruvate metabolism; Propanoate metabolism; Pantothenate and CoA biosynthesis; Terpenoid backbone biosynthesis; Sulfur metabolism
